Sulfur relay system - Escherichia coli NA114 (UPEC)
KEGG pathway ena04122
Organism: Escherichia coli NA114 (UPEC) (Prokaryotes > Bacteria > Enterobacteria > Escherichia)
Projected from a reference pathway through KEGG orthologs, so not all of it need apply to this organism.
Class: Genetic Information Processing > Folding, sorting and degradation

Interactions and regulation (reference wiring, genes placed by orthology)
  yfhO activates sseA.
  yfhO activates tusA.
  tusA activates tusD.
  tusD activates tusC and yccK.
  yccK activates mnmA by binding.
  moaD binds moeB.
  moaD activates moaE.
  ynjE is linked to yfhO (relation type not given).
  yfhO activates moeB.
  yheL activates tusC.
  yfhO activates yajK.

Genes
  yfhO (ECNA114_2609): Cysteine desulfurase [K04487; EC 2.8.1.7]
  sseA (ECNA114_2599): 3-mercaptopyruvate sulfurtransferase [K01011; EC 2.8.1.1, 2.8.1.2]
  tusA (ECNA114_3579): Sulfur transfer protein SirA [K04085; EC 2.8.1.-]
  yheL (ECNA114_3445): Sulfur transfer complex subunit TusB [K07237]
  tusC (ECNA114_3446): tRNA 5-methylaminomethyl-2-thiouridine synthase TusC [K07236]
  tusD (ECNA114_3447): tRNA 5-methylaminomethyl-2-thiouridine synthase TusD [K07235; EC 2.8.1.-]
  [EC:2.8.1.-]
  yccK (ECNA114_1049): sulfur transfer protein TusE [K11179; EC 2.8.1.-]
  mnmA (ECNA114_1191): tRNA(5-methylaminomethyl-2-thiouridylate)-methyltransferase [K00566; EC 2.8.1.13]
  moaE (ECNA114_0717): molybdopterin guanine dinucleotide biosynthesis protein [K03635; EC 2.8.1.12]
  moaA (ECNA114_0713): Molybdenum cofactor biosynthesis protein [K03639; EC 4.1.99.22]
  moaD (ECNA114_0716): Molybdopterin converting factor subunit 1 [K03636]
  ynjE (ECNA114_1803): Putative thiosulfate sulfurtransferase [K21028; EC 2.8.1.11]
  moeB (ECNA114_0768): Molybdopterin biosynthesis protein [K21029; EC 2.7.7.80]
  moaC (ECNA114_0715): Molybdenum cofactor biosynthesis protein [K03637; EC 4.6.1.17]
  mogA (ECNA114_4653): Molybdopterin biosynthesis Mog protein,molybdochelatase [K03831; EC 2.7.7.75]
  moaB (ECNA114_0714): Molybdenum cofactor biosynthesis protein [K03638; EC 2.7.7.75]
  yajK (ECNA114_0400): Thiamine biosynthesis protein [K03151; EC 2.8.1.4]
